KBase model GCF_000020485.1: Thiamine metabolism
Organism: Halothermothrix orenii H 168
5 reactions and 2 genes.
The model file names no subsystems; reactions are grouped by the subsystem or pathway that their identifiers have in BiGG, VMH, KEGG or MetaCyc, so a group may be only a fragment of its pathway.

reaction | equation | compartment | EC | gene rule | PMID
rxn00440_c0: ATP:thiamine diphosphotransferase | ATP + Thiamin <-> AMP + TPP + H+ | cytosol | 2.7.6.2 | HORE_RS05275 | -
rxn03909_c0: 1-Deoxy-D-xylulose-5-phosphate pyruvate-lyase (carboxylating) | Pyruvate + H+ + Glyceraldehyde3-phosphate -> CO2 + 1-deoxy-D-xylulose5-phosphate | cytosol | 2.2.1.7 | HORE_RS03480 | -
rxn03108_c0: ATP:4-amino-2-methyl-5-phosphomethylpyrimidine phosphotransferase | ATP + H+ + 4-Amino-5-phosphomethyl-2-methylpyrimidine -> ADP + 4-Amino-2-methyl-5-diphosphomethylpyrimidine | cytosol | 2.7.4.7 | - | -
rxn02305_c0: 2-methyl-4-amino-5-hydroxymethylpyrimidine-diphosphate:4-methyl-5-(2-phosphoethyl)-thiazole 2-methyl-4-aminopyridine-5-methenyltransferase | 4-Methyl-5--2-phosphoethyl-thiazole + 4-Amino-2-methyl-5-diphosphomethylpyrimidine -> PPi + Thiamine phosphate | cytosol | 2.5.1.3 | - | -
rxn00438_c0: ATP:thiamin-phosphate phosphotransferase | ATP + H+ + Thiamine phosphate -> ADP + TPP | cytosol | 2.7.4.16 | - | -

Genes: HORE_RS05275, HORE_RS03480